Serotonin and melatonin biosynthesis in Homo sapiens
Subsystem of Generic genome-scale metabolic model of Homo sapiens (WalhoutLab/eFPA), a genome-scale metabolic model of Homo sapiens. It holds 20 reactions and 56 genes.

1. HMR_4537, EC 1.14.16.4
   O2 + tetrahydrobiopterin + tryptophan → 4alpha-hydroxytetrahydrobiopterin + 5-hydroxy-L-tryptophan  (cytosol)
   Genes: TPH1 or TPH2

2. HMR_4545, EC 4.1.1.28
   5-hydroxy-L-tryptophan + H+ → CO2 + serotonin  (cytosol)
   Genes: DDC
   Evidence: PMID 11513473

3. HMR_4546, EC 2.3.1.87
   acetyl-CoA + serotonin → CoA + H+ + N-acetyl-serotonin  (cytosol)
   Genes: AANAT

4. HMR_4547, EC 2.1.1.4
   N-acetyl-serotonin + SAM → H+ + melatonin + SAH  (cytosol)
   Genes: ENSG00000196433

5. HMR_4548, EC 1.14.14.1
   6-hydroxymelatonin + H+ ⇌ hydroxide + melatonin  (cytosol)
   Genes: CYP1B1 or CYP1A1 or CYP1A2
   Evidence: PMID 12044950

6. HMR_4552
   hydroxide + melatonin ⇌ melatonin radical  (cytosol)
   Evidence: PMID 12044950

7. HMR_4553
   cyclic-3-hydroxymelatonin + H2O ⇌ hydroxide + melatonin radical  (cytosol)
   Evidence: PMID 12044950

8. HMR_4550, EC 1.13.11.52
   melatonin + O2 → formyl-N-acetyl-5-methoxykynurenamine  (cytosol)
   Genes: IDO1 or IDO2
   Evidence: PMID 12044950

9. HMR_4551
   2 formyl-N-acetyl-5-methoxykynurenamine + H2O2 → CO2 + formate + H+ + 2 N-acetyl-5-methoxykynuramine  (cytosol)
   Evidence: PMID 12044950

10. HMR_4554
   6-hydroxy-1,2,3,4-tetrahydro-beta-carboline + H2O ⇌ formaldehyde + serotonin  (cytosol)
   Evidence: PMID 8891913

11. HMR_4555, EC 2.1.1.49
   SAM + serotonin → H+ + N-methylserotonin + SAH  (cytosol)
   Genes: INMT

12. HMR_4556, EC 2.1.1.49
   N-methylserotonin + SAM ⇌ bufotenine + 2 H+ + SAH  (cytosol)
   Genes: INMT

13. HMR_4557, EC 1.13.11.52
   O2 + serotonin → formyl-5-hydroxykynurenamine  (cytosol)
   Genes: IDO1 or IDO2

14. HMR_4558, EC 1.4.3.4
   H2O + O2 + serotonin → 5-hydroxyindoleacetaldehyde + H+ + H2O2 + NH3  (cytosol)
   Genes: MAOB or MAOA

15. HMR_4559, EC 1.2.1.3
   5-hydroxyindoleacetaldehyde + H2O + NAD+ → 5-hydroxyindoleacetate + 2 H+ + NADH  (cytosol)
   Genes: ALDH3A2 or ALDH2 or ALDH1B1 or ALDH9A1 or ALDH7A1
   Evidence: PMID 8155713, 8605195

16. HMR_4564, EC 2.1.1.4
   5-hydroxyindoleacetate + SAM → 5-methoxyindoleacetate + H+ + SAH  (cytosol)
   Genes: ENSG00000196433

17. HMR_4560, EC 1.2.3.1
   5-hydroxyindoleacetaldehyde + H2O + O2 → 5-hydroxyindoleacetate + H+ + H2O2  (cytosol)
   Genes: AOX1
   Evidence: PMID 11569919, 16143537

18. HMR_4561, EC 1.1.1.1
   5-hydroxyindoleacetaldehyde + H+ + NADPH ⇌ 5-hydroxytryptophol + NADP+  (cytosol)
   Genes: ADHFE1 or ADH6 or ADH1A or ADH7 or ADH1B or ADH5 or ADH4 or ADH1C
   Evidence: PMID 10336614

19. HMR_4563, EC 2.1.1.6
   5-hydroxytryptophol + SAM → 5-methoxytryptophol + H+ + SAH  (cytosol)
   Genes: COMT or LRRC51 or TOMT
   Evidence: PMID 7743212, 11821057

20. HMR_4549, EC 2.8.2.-
   6-hydroxymelatonin-sulfate + H+ ⇌ 6-hydroxymelatonin + sulfite  (cytosol)
   Genes: NDST1 or UST or CHST10 or CHST8 or SULT4A1 or CHST5 or HS6ST1 or NDST4 or CHST4 or CHST7 or HS2ST1 or CHST9 or GAL3ST2 or NDST3 or NDST2 or HS6ST2 or SULT1B1 or CHST2 or GAL3ST3 or CHST6 or HS6ST3 or GAL3ST4 or SULT1C4 or SULT1C2 or SULT1A3 or ENSG00000272916